One subsystem of S33_minglc_871_04-11-2021 (andreas-wagner-uzh/community-assembly-2022), a genome-scale metabolic model of an organism or community that the file does not name: 10 reactions.
The model file names no subsystems; reactions are grouped by the subsystem or pathway that their identifiers have in BiGG, VMH, KEGG or MetaCyc, so a group may be only a fragment of its pathway.

1. L-phenylalanine:NAD+ oxidoreductase (deaminating)
   H2O + NAD + L-Phenylalanine <=> NADH + NH3 + H+ + phpyr  (cytosol)

2. Phenyllactate:NAD+ oxidoreductase
   NAD + PLCT <=> NADH + H+ + phpyr  (cytosol)

3. rxn00970
   2 H2O + NAD + 4-Coumarate => NADH + Acetate + H+ + 4hbz  (cytosol)

4. 2,3-dihydroxycinnamate dehydrogenase
   NAD + cenchddd => NADH + H+ + dhcinnm  (cytosol)

5. 2,3-dihydroxycinnamate 1,2-dioxygenase
   O2 + dhcinnm => hkntd  (cytosol)

6. L-Phenylalanine:oxygen 2-oxidoreductase (decarboxylating)
   O2 + L-Phenylalanine => H2O + CO2 + 2-Phenylacetamide  (cytosol)

7. 2-phenylacetamide amidohydrolase
   H2O + 2-Phenylacetamide => NH3 + pac  (cytosol)

8. 2,3-dihydroxyphenylpropionate dehydrogenase
   NAD + cis-3-(3-carboxyethyl)-3,5-cyclohexadiene-1,2-diol => NADH + H+ + dhpppn  (cytosol)

9. 3-(2-hydroxyphenyl)propanoate,NADH2:oxygen
   NADH + O2 + H+ + Melilotate => H2O + NAD + dhpppn  (cytosol)

10. phenylglyoxylyl-CoA hydrolase
   H2O + Phenylglyoxylyl-CoA => CoA + Benzoylformate  (cytosol)

Subsystem: Phenylalanine metabolism